Cardiolipin Biosynthesis CL(14:1(9Z)/15:0/18:1(11Z)/20:4(8Z,11Z,14Z,17Z)) (SMP0097170, PW098193)

Organism: Drosophila melanogaster
Category: Metabolite Pathway / Metabolic

Description
Cardiolipin (CL) is an important component of the inner mitochondrial membrane where it constitutes about 20% of the total lipid composition. It is essential for the optimal function of numerous enzymes that are involved in mitochondrial energy metabolism (Wikipedia). Cardiolipin biosynthesis occurs mainly in the mitochondria, but there also exists an alternative synthesis route for CDP-diacylglycerol that takes place in the endoplasmic reticulum. This second route may supplement this pathway. All membrane-localized enzymes are coloured dark green in the image. First, dihydroxyacetone phosphate (or glycerone phosphate) from glycolysis is used by the cytosolic enzyme glycerol-3-phosphate dehydrogenase [NAD(+)] to synthesize sn-glycerol 3-phosphate. Second, the mitochondrial outer membrane enzyme glycerol-3-phosphate acyltransferase esterifies an acyl-group to the sn-1 position of sn-glycerol 3-phosphate to form 1-acyl-sn-glycerol 3-phosphate (lysophosphatidic acid or LPA). Third, the enzyme 1-acyl-sn-glycerol-3-phosphate acyltransferase converts LPA into phosphatidic acid (PA or 1,2-diacyl-sn-glycerol 3-phosphate) by esterifying an acyl-group to the sn-2 position of the glycerol backbone. PA is then transferred to the inner mitochondrial membrane to continue cardiolipin synthesis. Fourth, magnesium-dependent phosphatidate cytidylyltransferase catalyzes the conversion of PA into CDP-diacylglycerol. Fifth, CDP-diacylglycerol--glycerol-3-phosphate 3-phosphatidyltransferase synthesizes phosphatidylglycerophosphate (PGP). Sixth, phosphatidylglycerophosphatase and protein-tyrosine phosphatase dephosphorylates PGP to form phosphatidylglycerol (PG). Last, cardiolipin synthase catalyzes the synthesis of cardiolipin by transferring a phosphatidyl group from a second CDP-diacylglycerol to PG. It requires a divalent metal cation cofactor.

Reactions
1. NADH + Dihydroxyacetone phosphate + Hydrogen Ion => NAD + Glycerol 3-phosphate; catalyst: Glycerol-3-phosphate dehydrogenase [NAD(+)], cytoplasmic (Gpdh)
2. Myristoleoyl-CoA + Glycerol 3-phosphate => Coenzyme A + LPA(14:1(9Z)/0:0); catalyst: BcDNA.GH07066 (mino)
3. Pentadecanoyl-CoA + LPA(14:1(9Z)/0:0) => Coenzyme A + PA(14:1(9Z)/15:0); catalyst: 1-acyl-sn-glycerol-3-phosphate acyltransferase (Agpat1)
4. Transport: PA(14:1(9Z)/15:0) [Mitochondrial Outer Membrane] => PA(14:1(9Z)/15:0) [Mitochondrial Inner Membrane]
5. Cytidine triphosphate + PA(14:1(9Z)/15:0) => CDP-DG(14:1(9Z)/15:0) + Pyrophosphate; catalyst: Phosphatidate cytidylyltransferase (CdsA-RA); EC 2.7.7.41
6. CDP-DG(14:1(9Z)/15:0) + Glycerol 3-phosphate => Cytidine monophosphate + PGP(14:1(9Z)/15:0); catalyst: CDP-diacylglycerol--glycerol-3-phosphate 3-phosphatidyltransferase (PL D); EC 2.7.8.5
7. Water + PGP(14:1(9Z)/15:0) => PG(14:1(9Z)/15:0) + Phosphate; catalyst: Phosphatidylglycerophosphatase and protein-tyrosine phosphatase 1 (PTPMT1)
8. CDP-DG(18:1(11Z)/20:4(8Z,11Z,14Z,17Z)) + PG(14:1(9Z)/15:0) => Cytidine monophosphate + CL(14:1(9Z)/15:0/18:1(11Z)/20:4(8Z,11Z,14Z,17Z)); catalyst: Probable cardiolipin synthase (CMP-forming) (CLS)

Linked pathways
Glycolysis via Dihydroxyacetone phosphate

Proteins
Phosphatidate cytidylyltransferase (CdsA-RA, B6IDT4); BcDNA.GH07066 (mino, Q9Y137); 1-acyl-sn-glycerol-3-phosphate acyltransferase (Agpat1, Q9VYJ4); Glycerol-3-phosphate dehydrogenase [NAD(+)], cytoplasmic (Gpdh, Q9VML0); CDP-diacylglycerol--glycerol-3-phosphate 3-phosphatidyltransferase (PL D, Q9VE36); Phosphatidylglycerophosphatase and protein-tyrosine phosphatase 1 (PTPMT1, Q9VCI6); Probable cardiolipin synthase (CMP-forming) (CLS, Q9VBN4)

Metabolites
CDP-DG(14:1(9Z)/15:0); CDP-DG(18:1(11Z)/20:4(8Z,11Z,14Z,17Z)); CL(14:1(9Z)/15:0/18:1(11Z)/20:4(8Z,11Z,14Z,17Z)); Coenzyme A; Cytidine monophosphate; Cytidine triphosphate; Dihydroxyacetone phosphate; Glycerol 3-phosphate; Hydrogen Ion; LPA(14:1(9Z)/0:0); Myristoleoyl-CoA; NAD; NADH; PA(14:1(9Z)/15:0); PG(14:1(9Z)/15:0); PGP(14:1(9Z)/15:0); Pentadecanoyl-CoA; Phosphate; Pyrophosphate; Water

References
PMID 21676256, PMID 22409430, PMID 21985965, PMID 10731132, PMID 12537568, PMID 12537572